YL58 (AGStecher/OMM12-Resource): L-glutamine biosynthesis III
Organism: Blautia producta
19 reactions and 6 genes.

- Phosphate + Pyruvate + ATP → PPi + 2 H+ + AMP + Phosphoenolpyruvate in the cytosol. ATP:pyruvate,phosphate phosphotransferase (EC 2.7.9.1), encoded by QQQ92414_1. KEGG R00206; MetaNetX MNXR103107.
- H2O + CO2 + Phosphoenolpyruvate → Phosphate + H+ + Oxaloacetate in the cytosol. phosphate:oxaloacetate carboxy-lyase (adding phosphate;phosphoenolpyruvate-forming) (EC 4.1.1.31), no gene assigned. KEGG R00345; MetaNetX MNXR103096.
- H2O + Acetyl-CoA + Oxaloacetate → H+ + CoA + Citrate in the cytosol. acetyl-CoA:oxaloacetate C-acetyltransferase (thioester-hydrolysing) (EC 2.3.3.3, 2.3.3.16, 2.3.3.1, 4.1.3.7), encoded by QQQ93239_1. KEGG R00351; MetaNetX MNXR96920.
- Citrate ⇌ Isocitrate in the cytosol. citrate hydroxymutase (EC 4.2.1.3, 4.2.1.4), encoded by QQQ91502_1. KEGG R01324; MetaNetX MNXR95384.
- NADP + Isocitrate → CO2 + 2-Oxoglutarate + NADPH in the cytosol. Isocitrate:NADP+ oxidoreductase (decarboxylating) (EC 1.1.1.42), encoded by QQQ93237_1. KEGG R00267; MetaNetX MNXR100781.
- 2 H+ + 2-Oxoglutarate + L-Glutamine + 2 Reducedferredoxin → 2 L-Glutamate + 2 Oxidizedferredoxin in the cytosol. L-Glutamate:ferredoxin oxidoreductase (transaminating) (EC 1.4.7.1), encoded by QQQ91157_1.
- NAD + Isocitrate → CO2 + NADH + 2-Oxoglutarate in the cytosol. Isocitrate:NAD+ oxidoreductase (decarboxylating) (EC 1.1.1.87, 1.1.1.286), encoded by QQQ92584_1. KEGG R00709; MetaNetX MNXR100782.
- NADP + Isocitrate ⇌ H+ + NADPH + Oxalosuccinate in the cytosol. Isocitrate:NADP+ oxidoreductase (decarboxylating) (EC 1.1.1.42), encoded by QQQ93237_1. KEGG R01899; MetaNetX MNXR105340.
- H+ + Oxalosuccinate → CO2 + 2-Oxoglutarate in the cytosol. oxalosuccinate carboxy-lyase (2-oxoglutarate-forming) (EC 1.1.1.42), encoded by QQQ93237_1. KEGG R00268; MetaNetX MNXR105305.
- NADP + D-threo-Isocitric acid ⇌ H+ + NADPH + Oxalosuccinate in the cytosol. Isocitrate:NADP+ oxidoreductase (EC 1.1.1.42), encoded by QQQ93237_1.
- NADP + D-erythro-Isocitric acid ⇌ H+ + NADPH + Oxalosuccinate in the cytosol. Isocitrate:NADP+ oxidoreductase (EC 1.1.1.42), encoded by QQQ93237_1.
- Isocitrate ⇌ H2O + cis-Aconitate in the cytosol. isocitrate hydro-lyase (cis-aconitate-forming) (EC 4.2.1.3, 4.2.1.4), encoded by QQQ91502_1. KEGG R01900; MetaNetX MNXR95387.
- Citrate ⇌ H2O + cis-Aconitate in the cytosol. citrate hydro-lyase (cis-aconitate-forming) (EC 4.2.1.3, 4.2.1.4), encoded by QQQ91502_1. KEGG R01325; MetaNetX MNXR95386.
- D-threo-Isocitric acid ⇌ H2O + cis-Aconitate in the cytosol. isocitrate hydro-lyase (cis-aconitate-forming) (EC 4.2.1.3, 4.2.1.4), encoded by QQQ91502_1.
- D-erythro-Isocitric acid ⇌ H2O + cis-Aconitate in the cytosol. isocitrate hydro-lyase (cis-aconitate-forming) (EC 4.2.1.3, 4.2.1.4), encoded by QQQ91502_1.
- Citrate ⇌ D-threo-Isocitric acid in the cytosol. citrate hydroxymutase (EC 4.2.1.3, 4.2.1.4), encoded by QQQ91502_1.
- NADP + D-threo-Isocitric acid → CO2 + 2-Oxoglutarate + NADPH in the cytosol. Isocitrate:NADP+ oxidoreductase (decarboxylating) (EC 1.1.1.42), encoded by QQQ93237_1.
- Citrate ⇌ D-erythro-Isocitric acid in the cytosol. citrate hydroxymutase (EC 4.2.1.3, 4.2.1.4), encoded by QQQ91502_1.
- NADP + D-erythro-Isocitric acid → CO2 + 2-Oxoglutarate + NADPH in the cytosol. Isocitrate:NADP+ oxidoreductase (decarboxylating) (EC 1.1.1.42), encoded by QQQ93237_1.